A KEGG organism pathway
Organism: Klebsiella ornithinolytica B6 (Prokaryotes > Bacteria > Enterobacteria > Klebsiella)
The steps and any description are KEGG's general ones. This genome's genes are matched to them by orthology.

[Reactions]
  L-Tyrosine <=> 3-(4-Hydroxyphenyl)pyruvate. L-Tyrosine + 2-Oxoglutarate <=> 3-(4-Hydroxyphenyl)pyruvate + L-Glutamate (R00734, EC 2.6.1.1, 2.6.1.57, 2.6.1.9). Catalysed by aspartate aminotransferase: RORB6_10355; histidinol-phosphate aminotransferase: RORB6_02205; aromatic-amino-acid transaminase: RORB6_12690, RORB6_17260.
  Prephenate => 3-(4-Hydroxyphenyl)pyruvate. Prephenate + NAD+ <=> 3-(4-Hydroxyphenyl)pyruvate + CO2 + NADH + H+ (R01728, EC 1.3.1.12). Catalysed by chorismate mutase / prephenate dehydrogenase: tyrA (RORB6_24615).

Name of this pathway: Novobiocin biosynthesis - Klebsiella ornithinolytica B6
KEGG pathway ror00401
Class: Metabolism > Biosynthesis of other secondary metabolites
